Valine, Leucine, and Isoleucine Metabolism in an organism or community that the file does not name
Subsystem of iEco1345_Sakai (cslavenc/allofbiologyateth), a genome-scale metabolic model of an organism or community that the file does not name. It holds 15 reactions and 15 genes.

reaction | equation | compartment | EC | gene rule | PMID
acetolactate synthase | H+ + 2 Pyruvate -> CO2 + (S)-2-Acetolactate | cytosol | 4.1.3.18 | (ECs0081 and ECs0082) or (ECs4611 and ECs4612) | -
ketol-acid reductoisomerase (2,3-dihydroxy-3-methylbutanoate) | NADP+ + (R)-2,3-Dihydroxy-3-methylbutanoate <-> H+ + NADPH + (S)-2-Acetolactate | cytosol | 1.1.1.86 | ECs4708 | -
dihydroxy-acid dehydratase (2,3-dihydroxy-3-methylbutanoate) | (R)-2,3-Dihydroxy-3-methylbutanoate -> 3-Methyl-2-oxobutanoate + H2O | cytosol | 4.2.1.9 | ECs4705 | -
2-isopropylmalate synthase | 3-Methyl-2-oxobutanoate + Acetyl-CoA + H2O -> H+ + 3-Carboxy-3-hydroxy-4-methylpentanoate + CoA | cytosol | 4.1.3.12 | ECs3440 | -
2-isopropylmalate hydratase | 2-Isopropylmaleate + H2O <-> 3-Carboxy-3-hydroxy-4-methylpentanoate | cytosol | 4.2.1.33 | ECs0075 and ECs0076 | -
valine transaminase | 2-Oxoglutarate + L-Valine <-> L-Glutamate + 3-Methyl-2-oxobutanoate | cytosol | 2.6.1.42 | ECs4704 | -
isoleucine transaminase | 2-Oxoglutarate + L-Isoleucine <-> (S)-3-Methyl-2-oxopentanoate + L-Glutamate | cytosol | 2.6.1.42 | ECs4704 | -
leucine transaminase (irreversible) | L-Glutamate + 4-Methyl-2-oxopentanoate -> L-Leucine + 2-Oxoglutarate | cytosol | 2.6.1.42 | (ECs4704) or (ECs5036) | -
3-isopropylmalate dehydrogenase | 3-Carboxy-2-hydroxy-4-methylpentanoate + NAD+ -> H+ + NADH + 3-Carboxy-4-methyl-2-oxopentanoate | cytosol | 1.1.1.85 | ECs3440 | -
2-Oxo-4-methyl-3-carboxypentanoate decarboxylation | H+ + 3-Carboxy-4-methyl-2-oxopentanoate -> 4-Methyl-2-oxopentanoate + CO2 | cytosol | - | ECs3440 | -
3-isopropylmalate dehydratase | 3-Carboxy-2-hydroxy-4-methylpentanoate <-> 2-Isopropylmaleate + H2O | cytosol | 4.2.1.33 | ECs0075 and ECs0076 | -
L-threonine deaminase | L-Threonine -> 2-Oxobutanoate + Ammonium | cytosol | - | (ECs3997) or (ECs2523) or (ECs3657) or (ECs4706) | -
2-aceto-2-hydroxybutanoate synthase | 2-Oxobutanoate + H+ + Pyruvate -> CO2 + (S)-2-Aceto-2-hydroxybutanoate | cytosol | - | (ECs4611 and ECs4612) or (ECs0081 and ECs0082) | -
ketol-acid reductoisomerase (2-Acetolactate) | NADPH + H+ + (S)-2-Aceto-2-hydroxybutanoate <-> (R)-2,3-Dihydroxy-3-methylpentanoate + NADP+ | cytosol | 1.1.1.86 | ECs4708 | -
Dihydroxy-acid dehydratase (2,3-dihydroxy-3-methylpentanoate) | (R)-2,3-Dihydroxy-3-methylpentanoate -> (S)-3-Methyl-2-oxopentanoate + H2O | cytosol | - | ECs4705 | -

Genes: ECs4611, ECs4612, ECs0081, ECs0082, ECs4705, ECs4704, ECs3440, ECs0075, ECs0076, ECs4708, ECs5036, ECs3997, ECs2523, ECs3657, ECs4706